Pantothenate and CoA biosynthesis in Lactobacillus helveticus
Subsystem of Lactobacillus helveticus strain D76 (Tjmoutinho/Lactobacillus), a genome-scale metabolic model of Lactobacillus helveticus. It holds 11 reactions and 6 genes.
The model file names no subsystems; reactions are grouped by the subsystem or pathway that their identifiers have in BiGG, VMH, KEGG or MetaCyc, so a group may be only a fragment of its pathway.

1. ATP:pantothenate 4'-phosphotransferase, EC 2.7.1.33
   ATP + PAN <-> ADP + H+ + 4-phosphopantothenate  (cytosol)
   Genes: 1587__SBML_DOT*SBML_DOT__peg_._1949 or 1587__SBML_DOT*SBML_DOT__peg_._1949

2. (R)-4'-Phosphopantothenate:L-cysteine ligase, EC 6.3.2.5
   CTP + L-Cysteine + 4-phosphopantothenate -> PPi + CMP + 2 H+ + (R)-4'-Phosphopantothenoyl-L-cysteine  (cytosol)
   Genes: 1587__SBML_DOT*SBML_DOT__peg_._320

3. ATP:pantothenate 4'-phosphotransferase, EC 2.7.1.33
   ATP + N-Pantothenoylcysteine <-> ADP + H+ + (R)-4'-Phosphopantothenoyl-L-cysteine  (cytosol)
   Genes: 1587__SBML_DOT*SBML_DOT__peg_._1949

4. N-[(R)-4'-Phosphopantothenoyl]-L-cysteine carboxy-lyase, EC 4.1.1.36
   H+ + (R)-4'-Phosphopantothenoyl-L-cysteine -> CO2 + Phosphopantetheine  (cytosol)
   Genes: 1587__SBML_DOT*SBML_DOT__peg_._320 and 1587__SBML_DOT*SBML_DOT__peg_._320

5. ATP:pantetheine-4'-phosphate adenylyltransferase, EC 2.7.7.3
   ATP + Phosphopantetheine <-> PPi + Dephospho-CoA  (cytosol)
   Genes: 1587__SBML_DOT*SBML_DOT__peg_._193

6. ATP:dephospho-CoA 3'-phosphotransferase, EC 2.7.1.24
   ATP + Dephospho-CoA -> ADP + CoA + H+  (cytosol)
   Genes: 1587__SBML_DOT*SBML_DOT__peg_._962

7. ATP:pantothenate 4'-phosphotransferase, EC 2.7.1.33, 2.7.1.34
   ATP + Pantetheine <-> ADP + H+ + Phosphopantetheine  (cytosol)
   Genes: 1587__SBML_DOT*SBML_DOT__peg_._1949

8. (R)-4'-Phosphopantothenate:L-cysteine ligase, EC 6.3.2.5, 6.3.2.51
   ATP + L-Cysteine + 4-phosphopantothenate -> PPi + AMP + 2 H+ + (R)-4'-Phosphopantothenoyl-L-cysteine  (cytosol)
   Genes: 1587__SBML_DOT*SBML_DOT__peg_._320

9. (R)-Pantoate:NADP+ 2-oxidoreductase, EC 1.1.1.169
   NADP + Pantoate <-> NADPH + H+ + 2-Dehydropantoate  (cytosol)
   Genes: 1587__SBML_DOT*SBML_DOT__peg_._2082 or 1587__SBML_DOT*SBML_DOT__peg_._2082

10. 5,10-Methylenetetrahydrofolate:3-methyl-2-oxobutanoate hydroxymethyltransferase, EC 2.1.2.11
   H2O + 3-Methyl-2-oxobutanoate + 5-10-Methylenetetrahydrofolate <-> Tetrahydrofolate + 2-Dehydropantoate  (cytosol)
   Genes: 1587__SBML_DOT*SBML_DOT__peg_._873

11. CoA:apo-[acyl-carrier-protein] pantetheinephosphotransferase, EC 2.7.8.-, 2.7.8.7
   CoA + apo-ACP -> Adenosine 3-5-bisphosphate + ACP  (cytosol)